Sinorhizobium_meliloti_1021_SEED_model (diCenzo-GC/S_meliloti_TnSeq_redundancy): Aminoacyl-tRNA biosynthesis
Organism: Sinorhizobium meliloti 1021
21 reactions and 22 genes.
The model file names no subsystems; reactions are grouped by the subsystem or pathway that their identifiers have in BiGG, VMH, KEGG or MetaCyc, so a group may be only a fragment of its pathway.

- L-Alanine + ATP + tRNA(Ala) + H+ => L-Alanyl-tRNA + PPi + AMP in the cytosol_0. L-Alanyl-tRNA(Ala) synthetase (EC 6.1.1.7), encoded by smc00475.
- L-Arginine + ATP + tRNA(Arg) + H+ => L-Arginyl-tRNA + PPi + AMP in the cytosol_0. L-Arginyl-tRNA(Arg) synthetase (EC 6.1.1.19), encoded by smc02073.
- L-Aspartate + ATP + tRNA(Asp) + H+ => Asp-tRNA(Asn) + PPi + AMP in the cytosol_0. L-Aspartyl-tRNA(Asn) synthetase (EC 6.1.1.23), encoded by unknown gene.
- ATP + H2O + Asp-tRNA(Asn) + L-Asparagine => Asn-tRNA(Asn) + ADP + Phosphate + L-Glutamate + H+ in the cytosol_0. L-Aspartyl-tRNA(Asn) amidotransferase (EC 6.3.5.6), encoded by smc01350 and smc01352 and smc01353.
- L-Glutamate + ATP + tRNA(Gln) + H+ => Glu-tRNA(Gln) + PPi + AMP in the cytosol_0. L-Glutamyl-tRNA(Gln) synthetase (EC 6.1.1.23), encoded by unknown gene.
- ATP + H2O + Glu-tRNA(Gln) + L-Glutamine => Gln-tRNA(Gln) + ADP + Phosphate + L-Glutamate + H+ in the cytosol_0. L-Glutamyl-tRNA(Gln) amidotransferase (EC 6.3.5.7), encoded by smc01350 and smc01352 and smc01353.
- ATP + L-Aspartate + tRNA(Asp) + H+ => PPi + AMP + L-Aspartyl-tRNA(Asp) in the cytosol_0. L-Aspartyl-tRNA(Asp) synthetase (EC 6.1.1.12), encoded by smc01756.
- L-Cysteine + ATP + tRNA(Cys) + H+ => L-Cysteinyl-tRNA(Cys) + PPi + AMP in the cytosol_0. L-Cysteinyl-tRNA(Cys) synthetase (EC 6.1.1.16), encoded by smc02551.
- Glycine + ATP + tRNA(Gly) + H+ => Glycyl-tRNA(Gly) + PPi + AMP in the cytosol_0. L-Glycyl-tRNA(Gly) synthetase (EC 6.1.1.14), encoded by smc00851 and smc00855.
- L-Isoleucine + ATP + tRNA(Ile) + H+ => L-Isoleucyl-tRNA(Ile) + PPi + AMP in the cytosol_0. L-Isoleucyl:tRNA(Ile) synthetase (EC 6.1.1.5), encoded by smc00908.
- L-Leucine + ATP + tRNA(Leu) + H+ => L-Leucyl-tRNA + PPi + AMP in the cytosol_0. L-Leucyl-tRNA(Leu) synthetase (EC 6.1.1.4), encoded by smc02804.
- L-Lysine + ATP + tRNA(Lys) + H+ => L-Lysyl-tRNA + PPi + AMP in the cytosol_0. L-Lysyl-tRNA(Lys) synthetase (EC 6.1.1.6), encoded by smc03173.
- L-Methionine + ATP + tRNA(Met) + H+ => L-Methionyl-tRNA + PPi + AMP in the cytosol_0. L-Methionyl-tRNA(Met) synthetase (EC 6.1.1.10), encoded by smc01192.
- L-Phenylalanine + ATP + tRNA(Phe) + H+ => L-Phenylalanyl-tRNA(Phe) + PPi + AMP in the cytosol_0. L-Phenylalanyl-tRNA(Phe) synthetase (EC 6.1.1.20), encoded by smc00365 and smc00366.
- L-Proline + ATP + tRNA(Pro) + H+ => L-Prolyl-tRNA(Pro) + PPi + AMP in the cytosol_0. L-Prolyl-tRNA(Pro) synthetase (EC 6.1.1.15), encoded by smc01934.
- L-Serine + ATP + tRNA(Ser) + H+ => L-Seryl-tRNA(Ser) + PPi + AMP in the cytosol_0. L-Seryl-tRNA(Ser) synthetase (EC 6.1.1.11), encoded by smc02064.
- L-Threonine + ATP + tRNA(Thr) + H+ => L-Threonyl-tRNA(Thr) + PPi + AMP in the cytosol_0. L-Threonyl-tRNA(Thr) synthetase (EC 6.1.1.3), encoded by smc01010.
- L-Tryptophan + ATP + tRNA(Trp) + H+ => L-Tryptophanyl-tRNA(Trp) + PPi + AMP in the cytosol_0. L-Tryptophanyl-tRNA(Trp) synthetase (EC 6.1.1.2), encoded by smc01121.
- L-Tyrosine + ATP + tRNA(Tyr) + H+ => L-Tyrosyl-tRNA(Tyr) + PPi + AMP in the cytosol_0. L-Tyrosyl-tRNA(Tyr) synthetase (EC 6.1.1.1), encoded by smc00526.
- L-Valine + ATP + tRNA(Val) + H+ => L-Valyl-tRNA(Val) + PPi + AMP in the cytosol_0. L-Valyl-tRNA(Val) synthetase (EC 6.1.1.9), encoded by smc02080.
- L-Histidine + ATP + tRNA(His) + H+ => L-Histidyl-tRNA(His) + PPi + AMP in the cytosol_0. L-Histidyl-tRNA(His) synthetase (EC 6.1.1.21), encoded by smc00919.

Genes: smc00475, smc02073, smc01350, smc01352, smc01353, smc01756, smc02551, smc00851, smc00855, smc00908, smc02804, smc03173, smc01192, smc00365, smc00366, smc01934, smc02064, smc01010, smc01121, smc00526, smc02080, smc00919